Citrate cycle (TCA cycle) in Mesorhizobium australicum (strain LMG 24608 / HAMBI 3006 / WSM2073)
Subsystem of Path2Models BMID000000142182, a genome-scale metabolic model of Mesorhizobium australicum (strain LMG 24608 / HAMBI 3006 / WSM2073). It holds 26 reactions and 39 genes.
The model assigns no subsystems; reactions are grouped by the KEGG pathway of their KEGG reaction, so a group may be only a fragment of its pathway. Arrows are two-way because the pipeline did not curate directions.

1. oxalosuccinate carboxy-lyase (2-oxoglutarate-forming), EC 1.1.1.41, 1.1.1.42, 4.1.1.-
   H(+) + oxalatosuccinate(3-) ⇌ CO(2) + 2-oxoglutarate  (intracellular)
   Genes: MESAU_RS21630 [Mesau_04435]

2. R00621, EC 1.2.4.2
   2 H(+) + 2-oxoglutarate + Thiamine diphosphate ⇌ CO(2) + 3-Carboxy-1-hydroxypropyl-ThPP  (intracellular)
   Genes: MESAU_RS05230 [Mesau_01063] or lpdA [Mesau_00865] or odhB [Mesau_01064] or lpdA [Mesau_01067] or lpdA [Mesau_04175]

3. R03316, EC 1.2.4.2
   [Dihydrolipoyllysine-residue succinyltransferase] S-succinyldihydrolipoyllysine + Thiamine diphosphate ⇌ 3-Carboxy-1-hydroxypropyl-ThPP + Enzyme N6-(lipoyl)lysine  (intracellular)
   Genes: MESAU_RS05230 [Mesau_01063] or lpdA [Mesau_00865] or odhB [Mesau_01064] or lpdA [Mesau_01067] or lpdA [Mesau_04175]

4. R03270, EC 1.2.4.1
   H(+) + [Dihydrolipoyllysine-residue acetyltransferase] S-acetyldihydrolipoyllysine + Thiamine diphosphate ⇌ 2-Hydroxyethyl-ThPP + Enzyme N6-(lipoyl)lysine  (intracellular)
   Genes: MESAU_RS07485 [Mesau_01524] or MESAU_RS07490 [Mesau_01525] or MESAU_RS20385 [Mesau_04179] or pdhA [Mesau_04180] or lpdA [Mesau_00865] or lpdA [Mesau_01067] or MESAU_RS07495 [Mesau_01526] or MESAU_RS10420 [Mesau_02118] or lpdA [Mesau_04175] or MESAU_RS20380 [Mesau_04178]

5. pyruvate:thiamin diphosphate acetaldehydetransferase (decarboxylating), EC 1.2.4.1, 2.2.1.6, 4.1.1.1
   H(+) + H(+) + pyruvate + Thiamine diphosphate ⇌ CO(2) + 2-Hydroxyethyl-ThPP  (intracellular)
   Genes: MESAU_RS07485 [Mesau_01524] or MESAU_RS07490 [Mesau_01525] or MESAU_RS20385 [Mesau_04179] or pdhA [Mesau_04180] or MESAU_RS01410 [Mesau_00285] or MESAU_RS07735 [Mesau_01574] or MESAU_RS16450 [Mesau_03377] or MESAU_RS17070 [Mesau_03506] or ilvN [Mesau_03507] or MESAU_RS26155 [Mesau_05361] or lpdA [Mesau_00865] or lpdA [Mesau_01067] or MESAU_RS07495 [Mesau_01526] or MESAU_RS10420 [Mesau_02118] or lpdA [Mesau_04175] or MESAU_RS20380 [Mesau_04178]

6. ATP:oxaloacetate carboxy-lyase (transphosphorylating;phosphoenolpyruvate-forming), EC 4.1.1.49
   CO(2) + ADP + phosphoenolpyruvate ⇌ ATP + oxaloacetate  (intracellular)
   Genes: MESAU_RS01895 [Mesau_00384]

7. acetyl-CoA:oxaloacetate C-acetyltransferase (thioester-hydrolysing), EC 2.3.3.1, 2.3.3.3, 4.1.3.7
   H2O + acetyl-CoA(4-) + oxaloacetate ⇌ H(+) + CoA + citrate  (intracellular)
   Genes: MESAU_RS06740 [Mesau_01369] or MESAU_RS09020 [Mesau_01833] or gltA [Mesau_04033] or MESAU_RS05090 [Mesau_01034] or MESAU_RS17455 [Mesau_03584] or MESAU_RS18605 [Mesau_03820] or MESAU_RS27965 [Mesau_05739]

8. citrate hydro-lyase (cis-aconitate-forming), EC 4.2.1.3, 4.2.1.4
   H2O + cis-aconitate(3-) ⇌ citrate  (intracellular)
   Genes: acnA [Mesau_00972]

9. acetyl-CoA:oxaloacetate C-acetyltransferase [(pro-S)-carboxymethyl-forming, ADP-phosphorylating], EC 2.3.3.8, 4.1.3.6
   CoA + citrate + ATP ⇌ acetyl-CoA(4-) + oxaloacetate + ADP + phosphate  (intracellular)
   Genes: MESAU_RS06740 [Mesau_01369] or MESAU_RS09020 [Mesau_01833] or gltA [Mesau_04033] or MESAU_RS05090 [Mesau_01034] or MESAU_RS17455 [Mesau_03584] or MESAU_RS18605 [Mesau_03820] or MESAU_RS27965 [Mesau_05739]

10. acetyl-CoA:enzyme N6-(dihydrolipoyl)lysine S-acetyltransferase, EC 2.3.1.12
   dihydrolipoylprotein + acetyl-CoA(4-) ⇌ CoA + [Dihydrolipoyllysine-residue acetyltransferase] S-acetyldihydrolipoyllysine  (intracellular)
   Genes: MESAU_RS07495 [Mesau_01526] or MESAU_RS10420 [Mesau_02118] or MESAU_RS20380 [Mesau_04178] or lpdA [Mesau_00865] or lpdA [Mesau_01067] or MESAU_RS07485 [Mesau_01524] or MESAU_RS07490 [Mesau_01525] or lpdA [Mesau_04175] or MESAU_RS20385 [Mesau_04179] or pdhA [Mesau_04180]

11. pyruvate:ferredoxin 2-oxidoreductase (CoA-acetylating), EC 1.2.7.-, 1.2.7.1
   H(+) + CO(2) + reduced ferredoxin + acetyl-CoA(4-) ⇌ CoA + oxidized ferredoxin + pyruvate  (intracellular)
   Genes: lpdA [Mesau_00865] or lpdA [Mesau_01067] or MESAU_RS07485 [Mesau_01524] or MESAU_RS07490 [Mesau_01525] or MESAU_RS07495 [Mesau_01526] or MESAU_RS10420 [Mesau_02118] or lpdA [Mesau_04175] or MESAU_RS20380 [Mesau_04178] or MESAU_RS20385 [Mesau_04179] or pdhA [Mesau_04180]

12. 2-oxoglutarate:ferredoxin oxidoreductase (decarboxylating), EC 1.2.7.3
   2 H(+) + CO(2) + 2 reduced ferredoxin + succinyl-CoA(5-) ⇌ CoA + 2 oxidized ferredoxin + 2-oxoglutarate  (intracellular)
   Genes: lpdA [Mesau_00865] or MESAU_RS05230 [Mesau_01063] or odhB [Mesau_01064] or lpdA [Mesau_01067] or lpdA [Mesau_04175]

13. Isocitrate:NAD+ oxidoreductase (decarboxylating), EC 1.1.1.286, 1.1.1.41
   NAD(+) + isocitrate(3-) ⇌ NADH(2-) + CO(2) + 2-oxoglutarate  (intracellular)
   Genes: MESAU_RS21630 [Mesau_04435]

14. GTP:oxaloacetate carboxy-lyase (adding GTP;phosphoenolpyruvate-forming), EC 4.1.1.32
   H(+) + oxaloacetate + GTP ⇌ CO(2) + GDP(2-) + phosphoenolpyruvate  (intracellular)
   Genes: MESAU_RS01895 [Mesau_00384]

15. ITP:oxaloacetate carboxy-lyase (adding ITP; phosphoenolpyruvate-forming), EC 4.1.1.32, 4.1.1.49
   H(+) + CO(2) + phosphoenolpyruvate + IDP ⇌ ITP(3-) + oxaloacetate  (intracellular)
   Genes: MESAU_RS01895 [Mesau_00384]

16. Succinate:CoA ligase (IDP-forming), EC 6.2.1.4
   H(+) + phosphate + IDP + succinyl-CoA(5-) ⇌ CoA + succinate(2-) + ITP(3-)  (intracellular)
   Genes: sucC [Mesau_01059] or sucD [Mesau_01062]

17. Succinate:CoA ligase (ADP-forming), EC 6.2.1.4, 6.2.1.5
   ADP + phosphate + succinyl-CoA(5-) ⇌ CoA + succinate(2-) + ATP  (intracellular)
   Genes: sucC [Mesau_01059] or sucD [Mesau_01062]

18. Succinate:CoA ligase (GDP-forming), EC 6.2.1.4
   H(+) + CoA + succinate(2-) + GTP ⇌ GDP(2-) + phosphate + succinyl-CoA(5-)  (intracellular)
   Genes: sucC [Mesau_01059] or sucD [Mesau_01062]

19. succinyl-CoA:enzyme N6-(dihydrolipoyl)lysine S-succinyltransferase, EC 2.3.1.61
   dihydrolipoylprotein + succinyl-CoA(5-) ⇌ CoA + [Dihydrolipoyllysine-residue succinyltransferase] S-succinyldihydrolipoyllysine  (intracellular)
   Genes: odhB [Mesau_01064] or lpdA [Mesau_00865] or MESAU_RS05230 [Mesau_01063] or lpdA [Mesau_01067] or lpdA [Mesau_04175]

20. Succinate:ubiquinone oxidoreductase, EC 1.3.5.1
   succinate(2-) + Ubiquinone ⇌ Ubiquinol + fumarate(2-)  (intracellular)
   Genes: sdhC [Mesau_01086] or sdhD [Mesau_01087] or sdhA [Mesau_01088] or MESAU_RS05360 [Mesau_01090]

21. (S)-malate hydro-lyase (fumarate-forming), EC 4.2.1.2
   H2O + fumarate(2-) ⇌ (S)-malate  (intracellular)
   Genes: fumC [Mesau_04698] or MESAU_RS27945 [Mesau_05735]

22. (S)-malate:NAD+ oxidoreductase, EC 1.1.1.299, 1.1.1.37, 1.1.1.38
   H(+) + NADH(2-) + oxaloacetate ⇌ NAD(+) + (S)-malate  (intracellular)
   Genes: mdh [Mesau_01058]

23. enzyme N6-(dihydrolipoyl)lysine:NAD+ oxidoreductase, EC 1.8.1.4
   H(+) + NADH(2-) + Enzyme N6-(lipoyl)lysine ⇌ dihydrolipoylprotein + NAD(+)  (intracellular)
   Genes: lpdA [Mesau_00865] or lpdA [Mesau_01067] or lpdA [Mesau_04175] or MESAU_RS05230 [Mesau_01063] or odhB [Mesau_01064] or MESAU_RS04245 [Mesau_00862] or MESAU_RS04250 [Mesau_00863] or MESAU_RS04255 [Mesau_00864] or MESAU_RS07485 [Mesau_01524] or MESAU_RS07490 [Mesau_01525] or MESAU_RS07495 [Mesau_01526] or MESAU_RS10420 [Mesau_02118] or MESAU_RS20380 [Mesau_04178] or MESAU_RS20385 [Mesau_04179] or pdhA [Mesau_04180]

24. Pyruvate:carbon-dioxide ligase (ADP-forming), EC 6.4.1.1
   pyruvate + ATP + bicarbonate ⇌ H(+) + oxaloacetate + ADP + phosphate  (intracellular)
   Genes: pyc [Mesau_01280]

25. Isocitrate:NADP+ oxidoreductase, EC 1.1.1.42
   H(+) + oxalatosuccinate(3-) + NADPH ⇌ NADP(+) + isocitrate(3-)  (intracellular)
   Genes: MESAU_RS21630 [Mesau_04435]

26. isocitrate hydro-lyase (cis-aconitate-forming), EC 4.2.1.3
   H2O + cis-aconitate(3-) ⇌ isocitrate(3-)  (intracellular)
   Genes: acnA [Mesau_00972]